# Cardiolipin Biosynthesis CL(18:0/22:5(7Z,10Z,13Z,16Z,19Z)/20:2(11Z,14Z)/20:4(5Z,8Z,11Z,14Z)) (SMP0213560)

Organism: Homo sapiens
Category: Metabolite Pathway / Metabolic

## Description
Cardiolipin (CL) is an important component of the inner mitochondrial membrane where it constitutes about 20% of the total lipid composition. It is essential for the optimal function of numerous enzymes that are involved in mitochondrial energy metabolism (Wikipedia). Cardiolipin biosynthesis occurs mainly in the mitochondria, but there also exists an alternative synthesis route for CDP-diacylglycerol that takes place in the endoplasmic reticulum. This second route may supplement this pathway. All membrane-localized enzymes are coloured dark green in the image. First, dihydroxyacetone phosphate (or glycerone phosphate) from glycolysis is used by the cytosolic enzyme glycerol-3-phosphate dehydrogenase [NAD(+)] to synthesize sn-glycerol 3-phosphate. Second, the mitochondrial outer membrane enzyme glycerol-3-phosphate acyltransferase esterifies an acyl-group to the sn-1 position of sn-glycerol 3-phosphate to form 1-acyl-sn-glycerol 3-phosphate (lysophosphatidic acid or LPA). Third, the enzyme 1-acyl-sn-glycerol-3-phosphate acyltransferase converts LPA into phosphatidic acid (PA or 1,2-diacyl-sn-glycerol 3-phosphate) by esterifying an acyl-group to the sn-2 position of the glycerol backbone. PA is then transferred to the inner mitochondrial membrane to continue cardiolipin synthesis. Fourth, magnesium-dependent phosphatidate cytidylyltransferase catalyzes the conversion of PA into CDP-diacylglycerol. Fifth, CDP-diacylglycerol--glycerol-3-phosphate 3-phosphatidyltransferase synthesizes phosphatidylglycerophosphate (PGP). Sixth, phosphatidylglycerophosphatase and protein-tyrosine phosphatase dephosphorylates PGP to form phosphatidylglycerol (PG). Last, cardiolipin synthase catalyzes the synthesis of cardiolipin by transferring a phosphatidyl group from a second CDP-diacylglycerol to PG. It requires a divalent metal cation cofactor.

## Reactions among these elements
1. Dihydroxyacetone phosphate + NADH => Glycerol 3-phosphate + NAD; catalysed by Glycerol-3-phosphate dehydrogenase [NAD(+)], cytoplasmic (GPD1)
2. LysoPA(18:0/0:0) + Clupanodonoyl-CoA => PA(18:0/22:5(7Z,10Z,13Z,16Z,19Z)) + Coenzyme A; catalysed by 1-Acyl-sn-glycerol-3-phosphate acyltransferase epsilon (AGPAT5)
3. Cytidine triphosphate + PA(18:0/22:5(7Z,10Z,13Z,16Z,19Z)) => Pyrophosphate + CDP-DG(18:0/22:5(7Z,10Z,13Z,16Z,19Z)); catalysed by Phosphatidate cytidylyltransferase 2 (CDS2)
4. CDP-DG(18:0/22:5(7Z,10Z,13Z,16Z,19Z)) + Glycerol 3-phosphate => PGP(18:0/22:5(7Z,10Z,13Z,16Z,19Z)) + Cytidine monophosphate; catalysed by CDP-diacylglycerol--glycerol-3-phosphate 3-phosphatidyltransferase, mitochondrial (PGS1)

## Proteins
Glycerol-3-phosphate dehydrogenase [NAD(+)], cytoplasmic (GPD1, P21695); 1-Acyl-sn-glycerol-3-phosphate acyltransferase epsilon (AGPAT5, Q9NUQ2); Phosphatidate cytidylyltransferase 2 (CDS2, O95674); CDP-diacylglycerol--glycerol-3-phosphate 3-phosphatidyltransferase, mitochondrial (PGS1, Q32NB8); Phosphatidylglycerophosphatase and protein-tyrosine phosphatase 1 (PTPMT1, Q8WUK0); Cardiolipin synthase (CRLS1, Q9UJA2); Glycerol-3-phosphate acyltransferase

## Genes in the diagram
GPAM

## Metabolites
CDP-DG(18:0/22:5(7Z,10Z,13Z,16Z,19Z)); Clupanodonoyl-CoA; Coenzyme A; Cytidine monophosphate; Cytidine triphosphate; Dihydroxyacetone phosphate; Glycerol 3-phosphate; Heptadecanoyl-CoA; Hydrogen Ion; LysoPA(18:0/0:0); NAD; NADH; PA(18:0/22:5(7Z,10Z,13Z,16Z,19Z)); PG(16:0/16:0); PGP(18:0/22:5(7Z,10Z,13Z,16Z,19Z)); Phosphate; Pyrophosphate; Water

## References
PMID 16678169, PMID 21173190, PMID 22409430, PMID 18238778, PMID 16460752, PMID 24549054, PMID 7772607, PMID 14702039, PMID 17974005